Cardiolipin Biosynthesis CL(8:0/8:0/a-17:0/a-17:0) (SMP0346257)

Organism: Mus musculus
Category: Metabolite Pathway / Metabolic

Summary
Cardiolipin (CL) is an important component of the inner mitochondrial membrane where it constitutes about 20% of the total lipid composition. It is essential for the optimal function of numerous enzymes that are involved in mitochondrial energy metabolism (Wikipedia). Cardiolipin biosynthesis occurs mainly in the mitochondria, but there also exists an alternative synthesis route for CDP-diacylglycerol that takes place in the endoplasmic reticulum. This second route may supplement this pathway. All membrane-localized enzymes are coloured dark green in the image. First, dihydroxyacetone phosphate (or glycerone phosphate) from glycolysis is used by the cytosolic enzyme glycerol-3-phosphate dehydrogenase [NAD(+)] to synthesize sn-glycerol 3-phosphate. Second, the mitochondrial outer membrane enzyme glycerol-3-phosphate acyltransferase esterifies an acyl-group to the sn-1 position of sn-glycerol 3-phosphate to form 1-acyl-sn-glycerol 3-phosphate (lysophosphatidic acid or LPA). Third, the enzyme 1-acyl-sn-glycerol-3-phosphate acyltransferase converts LPA into phosphatidic acid (PA or 1,2-diacyl-sn-glycerol 3-phosphate) by esterifying an acyl-group to the sn-2 position of the glycerol backbone. PA is then transferred to the inner mitochondrial membrane to continue cardiolipin synthesis. Fourth, magnesium-dependent phosphatidate cytidylyltransferase catalyzes the conversion of PA into CDP-diacylglycerol. Fifth, CDP-diacylglycerol--glycerol-3-phosphate 3-phosphatidyltransferase synthesizes phosphatidylglycerophosphate (PGP). Sixth, phosphatidylglycerophosphatase and protein-tyrosine phosphatase dephosphorylates PGP to form phosphatidylglycerol (PG). Last, cardiolipin synthase catalyzes the synthesis of cardiolipin by transferring a phosphatidyl group from a second CDP-diacylglycerol to PG. It requires a divalent metal cation cofactor.

References
PMID 3027100, PMID 3755721, PMID 3015943, PMID 1721057, PMID 16682971, PMID 16141072